# Biosynthesis of cofactors - Xanthobacter versatilis (part 1 of 2)
KEGG pathway xau01240
Organism: Xanthobacter versatilis (Prokaryotes > Bacteria > Alphaproteobacteria > Xanthobacter)
Derived from the reference map by orthology, which does not show that the pathway is active here.
Class: Pathway map

Pyrimidine ribonucleotide biosynthesis, UMP => UDP/UTP,CDP/CTP (module M00052, complete in this genome)
(1) UMP <=> UDP. ATP + UMP <=> ADP + UDP (R00158, EC 2.7.4.22). Catalysed by uridylate kinase: Xaut_4437.
(2) UDP <=> UTP. ATP + UDP <=> ADP + UTP (R00156, EC 2.7.4.6). Catalysed by nucleoside-diphosphate kinase: Xaut_2328.
(3) UTP => CTP. ATP + UTP + Ammonia <=> ADP + Orthophosphate + CTP (R00571, EC 6.3.4.2). Catalysed by CTP synthase: Xaut_4200. Alternatively: ATP + UTP + L-Glutamine + H2O <=> ADP + Orthophosphate + CTP + L-Glutamate (R00573, EC 6.3.4.2). Catalysed by CTP synthase: Xaut_4200.
(4) CTP <=> CDP. ATP + CDP <=> ADP + CTP (R00570, EC 2.7.4.6). Catalysed by nucleoside-diphosphate kinase: Xaut_2328.

NAD biosynthesis, aspartate => quinolinate => NAD (module M00115, complete in this genome)
(1) L-Aspartate => Iminoaspartate. L-Aspartate + Oxygen <=> Iminoaspartate + Hydrogen peroxide (R00481, EC 1.4.3.16). Catalysed by L-aspartate oxidase: Xaut_1182.
(2) Iminoaspartate => Quinolinate. Quinolinate + 2 H2O + Orthophosphate <=> Iminoaspartate + Glycerone phosphate (R04292, EC 2.5.1.72). Catalysed by quinolinate synthase: Xaut_1183.
(3) Quinolinate => Nicotinate D-ribonucleotide. Nicotinate D-ribonucleotide + Diphosphate + CO2 <=> Quinolinate + 5-Phospho-alpha-D-ribose 1-diphosphate (R03348, EC 2.4.2.19). Catalysed by nicotinate-nucleotide pyrophosphorylase (carboxylating): Xaut_1181.
(4) Nicotinate D-ribonucleotide => Deamino-NAD+. ATP + Nicotinate D-ribonucleotide <=> Diphosphate + Deamino-NAD+ (R03005, EC 2.7.7.18). Catalysed by nicotinate-nucleotide adenylyltransferase: Xaut_2059.
(5) Deamino-NAD+ => NAD+. ATP + Deamino-NAD+ + Ammonia <=> AMP + Diphosphate + NAD+ (R00189, EC 6.3.1.5). Catalysed by NAD+ synthase: Xaut_1377.

Pantothenate biosynthesis, valine/L-aspartate => pantothenate (module M00119, complete in this genome)
(1) L-Valine <=> 3-Methyl-2-oxobutanoic acid. L-Valine + 2-Oxoglutarate <=> 3-Methyl-2-oxobutanoic acid + L-Glutamate (R01214, EC 2.6.1.42). Catalysed by branched-chain amino acid aminotransferase: Xaut_2556, Xaut_3581.
(2) 3-Methyl-2-oxobutanoic acid => 2-Dehydropantoate. 5,10-Methylenetetrahydrofolate + 3-Methyl-2-oxobutanoic acid + H2O <=> Tetrahydrofolate + 2-Dehydropantoate (R01226, EC 2.1.2.11). Catalysed by 3-methyl-2-oxobutanoate hydroxymethyltransferase: Xaut_1442.
(3) 2-Dehydropantoate => (R)-Pantoate. (R)-Pantoate + NADP+ <=> 2-Dehydropantoate + NADPH + H+ (R02472, EC 1.1.1.169). Catalysed by 2-dehydropantoate 2-reductase: Xaut_0480.
(4) New starting compound: L-Aspartate => beta-Alanine. L-Aspartate <=> beta-Alanine + CO2 (R00489, EC 4.1.1.11). Catalysed by aspartate 1-decarboxylase: Xaut_2340.
(5) (R)-Pantoate + beta-Alanine => Pantothenate. ATP + (R)-Pantoate + beta-Alanine <=> AMP + Diphosphate + Pantothenate (R02473, EC 6.3.2.1). Catalysed by pantoate--beta-alanine ligase: Xaut_4542.

Coenzyme A biosynthesis, pantothenate => CoA (module M00120, complete in this genome)
(1) Pantothenate => D-4'-Phosphopantothenate. ATP + Pantothenate <=> ADP + D-4'-Phosphopantothenate (R03018, EC 2.7.1.33). Catalysed by type I pantothenate kinase: Xaut_2287.
(2) D-4'-Phosphopantothenate => (R)-4'-Phosphopantothenoyl-L-cysteine. CTP + D-4'-Phosphopantothenate + L-Cysteine <=> CMP + Diphosphate + (R)-4'-Phosphopantothenoyl-L-cysteine (R04231, EC 6.3.2.5). Catalysed by phosphopantothenoylcysteine decarboxylase / phosphopantothenate---cysteine ligase: Xaut_0078.
(3) (R)-4'-Phosphopantothenoyl-L-cysteine => Pantetheine 4'-phosphate. (R)-4'-Phosphopantothenoyl-L-cysteine <=> Pantetheine 4'-phosphate + CO2 (R03269, EC 4.1.1.36). Catalysed by phosphopantothenoylcysteine decarboxylase / phosphopantothenate---cysteine ligase: Xaut_0078.
(4) Pantetheine 4'-phosphate => Dephospho-CoA. ATP + Pantetheine 4'-phosphate <=> Diphosphate + Dephospho-CoA (R03035, EC 2.7.7.3). Catalysed by pantetheine-phosphate adenylyltransferase: Xaut_3787.
(5) Dephospho-CoA => CoA. ATP + Dephospho-CoA <=> ADP + CoA (R00130, EC 2.7.1.24). Catalysed by dephospho-CoA kinase: Xaut_1830.

Biotin biosynthesis, pimeloyl-ACP/CoA => biotin (module M00123, complete in this genome)
(1) Pimeloyl-[acyl-carrier protein] => 8-Amino-7-oxononanoate. Pimeloyl-[acyl-carrier protein] + L-Alanine <=> 8-Amino-7-oxononanoate + Acyl-carrier protein + CO2 (R10124, EC 2.3.1.47). Catalysed by 8-amino-7-oxononanoate synthase: Xaut_2918.
(2) New starting compound: Pimeloyl-CoA => 8-Amino-7-oxononanoate. Pimeloyl-CoA + L-Alanine <=> 8-Amino-7-oxononanoate + CoA + CO2 (R03210, EC 2.3.1.47). Catalysed by 8-amino-7-oxononanoate synthase: Xaut_2918.
(3) 8-Amino-7-oxononanoate => 7,8-Diaminononanoate. S-Adenosyl-L-methionine + 8-Amino-7-oxononanoate <=> S-Adenosyl-4-methylthio-2-oxobutanoate + 7,8-Diaminononanoate (R03231, EC 2.6.1.62). Catalysed by adenosylmethionine---8-amino-7-oxononanoate aminotransferase: Xaut_2920.
(4) 7,8-Diaminononanoate => Dethiobiotin. ATP + 7,8-Diaminononanoate + CO2 <=> ADP + Orthophosphate + Dethiobiotin (R03182, EC 6.3.3.3). Catalysed by dethiobiotin synthetase: Xaut_2919.
(5) Dethiobiotin => Biotin. Dethiobiotin + Sulfur donor + 2 S-Adenosyl-L-methionine + 2 e- + 2 H+ <=> Biotin + 2 L-Methionine + 2 5'-Deoxyadenosine (R01078, EC 2.8.1.6). Catalysed by biotin synthase: Xaut_1117.

Molybdenum cofactor biosynthesis, GTP => molybdenum cofactor (module M00880, complete in this genome)
(1) GTP => (8S)-3',8-Cyclo-7,8-dihydroguanosine 5'-triphosphate. GTP + S-Adenosyl-L-methionine + Reduced acceptor <=> (8S)-3',8-Cyclo-7,8-dihydroguanosine 5'-triphosphate + 5'-Deoxyadenosine + L-Methionine + Acceptor (R09394, EC 4.1.99.22). Catalysed by GTP 3',8-cyclase: Xaut_1387.
(2) (8S)-3',8-Cyclo-7,8-dihydroguanosine 5'-triphosphate => Precursor Z. (8S)-3',8-Cyclo-7,8-dihydroguanosine 5'-triphosphate + H2O <=> Precursor Z + Diphosphate (R11372, EC 4.6.1.17). Catalysed by cyclic pyranopterin monophosphate synthase: Xaut_4373.
(3) Precursor Z => Molybdopterin. Precursor Z + 2 Thiocarboxy-[sulfur-carrier protein] <=> Molybdopterin + 2 Sulfur-carrier protein (R09395, EC 2.8.1.12). Catalysed by molybdopterin synthase catalytic subunit: Xaut_2347.
(4) Molybdopterin => Adenylated molybdopterin. ATP + Molybdopterin <=> Diphosphate + Adenylated molybdopterin (R09726, EC 2.7.7.75). Catalysed by molybdopterin adenylyltransferase: Xaut_0049.
(5) Adenylated molybdopterin => Molybdoenzyme molybdenum cofactor. Adenylated molybdopterin + Molybdate <=> Molybdoenzyme molybdenum cofactor + AMP + H2O (R09735, EC 2.10.1.1). Catalysed by molybdopterin molybdotransferase: Xaut_4372.

Adenine ribonucleotide biosynthesis, IMP => ADP,ATP (module M00049, complete in this genome)
(1) IMP => N6-(1,2-Dicarboxyethyl)-AMP. GTP + IMP + L-Aspartate <=> GDP + Orthophosphate + N6-(1,2-Dicarboxyethyl)-AMP (R01135, EC 6.3.4.4). Catalysed by adenylosuccinate synthase: Xaut_0037.
(2) N6-(1,2-Dicarboxyethyl)-AMP => AMP. N6-(1,2-Dicarboxyethyl)-AMP <=> Fumarate + AMP (R01083, EC 4.3.2.2). Catalysed by adenylosuccinate lyase: Xaut_3849.
(3) AMP => ADP. ATP + AMP <=> 2 ADP (R00127, EC 2.7.4.3). Catalysed by adenylate kinase: Xaut_0567, Xaut_2258, Xaut_4777.
(4) ADP => ATP. ATP + NDP <=> ADP + Nucleoside triphosphate (R00331, EC 2.7.4.6). Catalysed by nucleoside-diphosphate kinase: Xaut_2328.

C1-unit interconversion, prokaryotes (module M00140, complete in this genome)
(1) Tetrahydrofolate => 5,10-Methylenetetrahydrofolate. 5,10-Methylenetetrahydrofolate + Glycine + H2O <=> Tetrahydrofolate + L-Serine (R00945, EC 2.1.2.1). Catalysed by glycine hydroxymethyltransferase: Xaut_0870, Xaut_4276.
(2) 5,10-Methylenetetrahydrofolate <=> 5,10-Methenyltetrahydrofolate. 5,10-Methylenetetrahydrofolate + NADP+ <=> 5,10-Methenyltetrahydrofolate + NADPH (R01220, EC 1.5.1.5). Catalysed by methylenetetrahydrofolate dehydrogenase (NADP+) / methenyltetrahydrofolate cyclohydrolase: Xaut_4086.
(3) 5,10-Methenyltetrahydrofolate <=> 10-Formyltetrahydrofolate. 5,10-Methenyltetrahydrofolate + H2O <=> 10-Formyltetrahydrofolate + H+ (R01655, EC 3.5.4.9). Catalysed by methylenetetrahydrofolate dehydrogenase (NADP+) / methenyltetrahydrofolate cyclohydrolase: Xaut_4086.
(4) 10-Formyltetrahydrofolate => Tetrahydrofolate. Tetrahydrofolate + Formate + ATP <=> ADP + Orthophosphate + 10-Formyltetrahydrofolate (R00943, EC 6.3.4.3). Catalysed by formate--tetrahydrofolate ligase: Xaut_1383.

Lipoic acid biosynthesis, plants and bacteria, octanoyl-ACP => dihydrolipoyl-E2/H (module M00881, complete in this genome)
(1) Octanoyl-[acp] => [Lipoyl-carrier protein E2]-N6-octanoyl-L-lysine. Octanoyl-[acp] + Lipoyl-carrier protein E2 <=> [Lipoyl-carrier protein E2]-N6-octanoyl-L-lysine + Acyl-carrier protein (R12427, EC 2.3.1.181). Catalysed by lipoyl(octanoyl) transferase: Xaut_4082.
(2) [Lipoyl-carrier protein E2]-N6-octanoyl-L-lysine => Enzyme N6-(dihydrolipoyl)lysine. [Lipoyl-carrier protein E2]-N6-octanoyl-L-lysine + [Fe-S] cluster scaffold protein carrying a [4Fe-4S]2+ cluster + 2 S-Adenosyl-L-methionine + 2 Reduced [2Fe-2S] ferredoxin + 8 H+ <=> Enzyme N6-(dihydrolipoyl)lysine + [Fe-S] cluster scaffold protein + 2 Hydrogen sulfide + 4 Fe2+ + 2 L-Methionine + 2 5'-Deoxyadenosine + 2 Oxidized [2Fe-2S] ferredoxin (R12423, EC 2.8.1.8). Catalysed by lipoyl synthase: Xaut_3897.
(3) From the substrate of step 1: Octanoyl-[acp] => [Glycine cleavage system H]-N6-octanoyl-L-lysine. Octanoyl-[acp] + Glycine cleavage system H <=> [Glycine cleavage system H]-N6-octanoyl-L-lysine + Acyl-carrier protein (R12428, EC 2.3.1.181). Catalysed by lipoyl(octanoyl) transferase: Xaut_4082.
(4) [Glycine cleavage system H]-N6-octanoyl-L-lysine => Dihydrolipoylprotein. [Glycine cleavage system H]-N6-octanoyl-L-lysine + [Fe-S] cluster scaffold protein carrying a [4Fe-4S]2+ cluster + 2 S-Adenosyl-L-methionine + 2 Reduced [2Fe-2S] ferredoxin + 8 H+ <=> Dihydrolipoylprotein + [Fe-S] cluster scaffold protein + 2 Hydrogen sulfide + 4 Fe2+ + 2 L-Methionine + 2 5'-Deoxyadenosine + 2 Oxidized [2Fe-2S] ferredoxin (R12424, EC 2.8.1.8). Catalysed by lipoyl synthase: Xaut_3897.

Glutathione biosynthesis, glutamate => glutathione (module M00118, complete in this genome)
(1) L-Glutamate => gamma-L-Glutamyl-L-cysteine. ATP + L-Glutamate + L-Cysteine <=> ADP + Orthophosphate + gamma-L-Glutamyl-L-cysteine (R00894, EC 6.3.2.2). Catalysed by glutamate---cysteine ligase: Xaut_4204.
(2) gamma-L-Glutamyl-L-cysteine => Glutathione. ATP + gamma-L-Glutamyl-L-cysteine + Glycine <=> ADP + Orthophosphate + Glutathione (R00497, EC 6.3.2.3). Catalysed by glutathione synthase: Xaut_0338.

Cobalamin biosynthesis, anaerobic, uroporphyrinogen III => sirohydrochlorin => cobyrinate a,c-diamide (module M00924, partly present)
(1) Uroporphyrinogen III => Precorrin 2. 2 S-Adenosyl-L-methionine + Uroporphyrinogen III <=> 2 S-Adenosyl-L-homocysteine + Precorrin 2 (R03194, EC 2.1.1.107). Catalysed by uroporphyrin-III C-methyltransferase / precorrin-2 dehydrogenase / sirohydrochlorin ferrochelatase: Xaut_1077, Xaut_2375.
(2) Precorrin 2 => Sirohydrochlorin. Precorrin 2 + NAD+ <=> Sirohydrochlorin + NADH + H+ (R03947, EC 1.3.1.76). Catalysed by uroporphyrin-III C-methyltransferase / precorrin-2 dehydrogenase / sirohydrochlorin ferrochelatase: Xaut_1077, Xaut_2375.
(3) Sirohydrochlorin => Cobalt-sirohydrochlorin. Reaction R05807. No gene is listed for this step.
(4) Cobalt-sirohydrochlorin => Cobalt-factor III. Cobalt-sirohydrochlorin + S-Adenosyl-L-methionine <=> Cobalt-factor III + S-Adenosyl-L-homocysteine (R05808, EC 2.1.1.151). Catalysed by precorrin-2/cobalt-factor-2 C20-methyltransferase: Xaut_3283.
(5) Cobalt-factor III => Cobalt-precorrin 4. S-Adenosyl-L-methionine + Cobalt-factor III + Reduced acceptor <=> S-Adenosyl-L-homocysteine + Cobalt-precorrin 4 + Acceptor (R11580, EC 2.1.1.272). Catalysed by precorrin-3B C17-methyltransferase / cobalt-factor III methyltransferase: Xaut_3282.
(6) Cobalt-precorrin 4 => Cobalt-precorrin 5A. Cobalt-precorrin 4 + S-Adenosyl-L-methionine <=> Cobalt-precorrin 5A + S-Adenosyl-L-homocysteine (R05810, EC 2.1.1.271). Catalysed by precorrin-4/cobalt-precorrin-4 C11-methyltransferase: Xaut_3278.
(7) Cobalt-precorrin 5A => Cobalt-precorrin 5B. Cobalt-precorrin 5A + H2O <=> Cobalt-precorrin 5B + Acetaldehyde (R07772, EC 3.7.1.12). Catalysed by cobalt-precorrin 5A hydrolase: Xaut_3279.
(8) Cobalt-precorrin 5B => Cobalt-precorrin 6. Cobalt-precorrin 5B + S-Adenosyl-L-methionine <=> Cobalt-precorrin 6 + S-Adenosyl-L-homocysteine (R07773, EC 2.1.1.195). Catalysed by cobalt-precorrin-5B (C1)-methyltransferase: Xaut_3277.
(9) Cobalt-precorrin 6 => Cobalt-dihydro-precorrin 6. Cobalt-precorrin 6 + NADH + H+ <=> Cobalt-dihydro-precorrin 6 + NAD+ (R05812, EC 1.3.1.106). Catalysed by precorrin-6A/cobalt-precorrin-6A reductase: Xaut_3281.
(10) Cobalt-dihydro-precorrin 6 => Cobalt-precorrin 7. Cobalt-dihydro-precorrin 6 + S-Adenosyl-L-methionine <=> Cobalt-precorrin 7 + S-Adenosyl-L-homocysteine + CO2 (R07774, EC 2.1.1.196). Catalysed by precorrin-6B C5,15-methyltransferase / cobalt-precorrin-6B C5,C15-methyltransferase: Xaut_3280.
(11) Cobalt-precorrin 7 => Cobalt-precorrin 8. Cobalt-precorrin 7 + S-Adenosyl-L-methionine <=> Cobalt-precorrin 8 + S-Adenosyl-L-homocysteine (R07775, EC 2.1.1.289). Catalysed by precorrin-6B C5,15-methyltransferase / cobalt-precorrin-6B C5,C15-methyltransferase: Xaut_3280.
(12) Cobalt-precorrin 8 <=> Cobyrinate (R05814, EC 5.4.99.60). Catalysed by precorrin-8X/cobalt-precorrin-8 methylmutase: Xaut_3284.
(13) Cobyrinate => Cob(II)yrinate a,c diamide. Cobyrinate + 2 L-Glutamine + 2 ATP + 2 H2O <=> Cob(II)yrinate a,c diamide + 2 L-Glutamate + 2 ADP + 2 Orthophosphate (R05815, EC 6.3.5.11). Catalysed by cobyrinic acid a,c-diamide synthase: Xaut_3276.

Cobalamin biosynthesis, aerobic, uroporphyrinogen III => precorrin 2 => cobyrinate a,c-diamide (module M00925, partly present)
(1) Uroporphyrinogen III => Precorrin 2. Reaction R03194 (Xaut_1077, Xaut_2375), as in step 1 of module M00924.
(2) Precorrin 2 => Precorrin 3A. S-Adenosyl-L-methionine + Precorrin 2 <=> S-Adenosyl-L-homocysteine + Precorrin 3A + H+ (R03948, EC 2.1.1.130). Catalysed by precorrin-2/cobalt-factor-2 C20-methyltransferase: Xaut_3283.
(3) Precorrin 3A => Precorrin 3B. Precorrin 3A + Oxygen + NADH + H+ <=> Precorrin 3B + NAD+ + H2O (R05217, EC 1.14.13.83). Catalysed by precorrin-3B synthase: Xaut_3285.
(4) Precorrin 3B => Precorrin 4. S-Adenosyl-L-methionine + Precorrin 3B <=> S-Adenosyl-L-homocysteine + Precorrin 4 (R05180, EC 2.1.1.131). Catalysed by precorrin-3B C17-methyltransferase / cobalt-factor III methyltransferase: Xaut_3282.
(5) Precorrin 4 => Precorrin 5. S-Adenosyl-L-methionine + Precorrin 4 <=> S-Adenosyl-L-homocysteine + Precorrin 5 (R05181, EC 2.1.1.133). Catalysed by precorrin-4/cobalt-precorrin-4 C11-methyltransferase: Xaut_3278.
(6) Precorrin 5 => Precorrin 6X. Reaction R05219. No gene is listed for this step.
(7) Precorrin 6X => Precorrin 6Y. Precorrin 6Y + NADP+ <=> Precorrin 6X + NADPH + H+ (R05150, EC 1.3.1.54). Catalysed by precorrin-6A/cobalt-precorrin-6A reductase: Xaut_3281.
(8) Precorrin 6Y => Precorrin 8X. 2 S-Adenosyl-L-methionine + Precorrin 6Y <=> 2 S-Adenosyl-L-homocysteine + Precorrin 8X + CO2 (R05149, EC 2.1.1.132). Catalysed by precorrin-6B C5,15-methyltransferase / cobalt-precorrin-6B C5,C15-methyltransferase: Xaut_3280.
(9) Precorrin 8X <=> Hydrogenobyrinate (R05177, EC 5.4.99.61). Catalysed by precorrin-8X/cobalt-precorrin-8 methylmutase: Xaut_3284.
(10) Hydrogenobyrinate => Hydrogenobyrinate a,c diamide. Hydrogenobyrinate + 2 L-Glutamine + 2 ATP + 2 H2O <=> Hydrogenobyrinate a,c diamide + 2 Orthophosphate + 2 L-Glutamate + 2 ADP (R05224, EC 6.3.5.9). Catalysed by cobyrinic acid a,c-diamide synthase: Xaut_3276.
(11) Hydrogenobyrinate a,c diamide => Cob(II)yrinate a,c diamide. Hydrogenobyrinate a,c diamide + Cobalt ion + ATP + H2O <=> Cob(II)yrinate a,c diamide + Orthophosphate + ADP + H+ (R05227, EC 6.6.1.2). Catalysed by cobaltochelatase CobN: Xaut_3286; cobaltochelatase CobS: Xaut_1877; cobaltochelatase CobT: Xaut_1878.

Heme biosynthesis, plants and bacteria, glutamate => heme (module M00121, partly present)
(1) L-Glutamate => L-Glutamyl-tRNA(Glu). tRNA(Glu) + L-Glutamate + ATP <=> L-Glutamyl-tRNA(Glu) + Diphosphate + AMP (R05578, EC 6.1.1.17). Catalysed by glutamyl-tRNA synthetase: Xaut_4369, Xaut_4722.
(2) L-Glutamyl-tRNA(Glu) => (S)-4-Amino-5-oxopentanoate. Reaction R04109. No gene is listed for this step.
(3) (S)-4-Amino-5-oxopentanoate => 5-Aminolevulinate. Reaction R02272. No gene is listed for this step.
(4) 5-Aminolevulinate => Porphobilinogen. 2 5-Aminolevulinate <=> Porphobilinogen + 2 H2O (R00036, EC 4.2.1.24). Catalysed by porphobilinogen synthase: Xaut_4295.
(5) Porphobilinogen => Hydroxymethylbilane. 4 Porphobilinogen + H2O <=> Hydroxymethylbilane + 4 Ammonia (R00084, EC 2.5.1.61). Catalysed by hydroxymethylbilane synthase: Xaut_1158.
(6) Hydroxymethylbilane => Uroporphyrinogen III. Hydroxymethylbilane <=> Uroporphyrinogen III + H2O (R03165, EC 4.2.1.75). Catalysed by uroporphyrinogen-III synthase: Xaut_1159.
(7) Uroporphyrinogen III => Coproporphyrinogen III. Uroporphyrinogen III <=> Coproporphyrinogen III + 4 CO2 (R03197, EC 4.1.1.37). Catalysed by uroporphyrinogen decarboxylase: Xaut_1826.
(8) Coproporphyrinogen III => Protoporphyrinogen IX. Coproporphyrinogen III + Oxygen <=> Protoporphyrinogen IX + 2 CO2 + 2 H2O (R03220, EC 1.3.3.3). Catalysed by coproporphyrinogen III oxidase: Xaut_2954. Alternatively: Coproporphyrinogen III + 2 S-Adenosyl-L-methionine <=> Protoporphyrinogen IX + 2 CO2 + 2 L-Methionine + 2 5'-Deoxyadenosine (R06895, EC 1.3.98.3). Catalysed by oxygen-independent coproporphyrinogen III oxidase: Xaut_1747.
(9) Protoporphyrinogen IX => Protoporphyrin. Protoporphyrinogen IX + 3 Acceptor <=> Protoporphyrin + 3 Reduced acceptor (R12605, EC 1.3.99.-). Catalysed by protoporphyrinogen IX oxidase: Xaut_1825.
(10) Protoporphyrin => Heme. Protoporphyrin + Fe2+ <=> Heme + 2 H+ (R00310, EC 4.98.1.1). Catalysed by protoporphyrin/coproporphyrin ferrochelatase: Xaut_2814.

Cobalamin biosynthesis, cobyrinate a,c-diamide => cobalamin (module M00122, partly present)
(1) Cob(II)yrinate a,c diamide => Adenosyl cobyrinate a,c diamide. 2 ATP + 2 Cob(II)yrinate a,c diamide + [Reduced NADPH---hemoprotein reductase] <=> 2 Triphosphate + 2 Adenosyl cobyrinate a,c diamide + [Oxidized NADPH---hemoprotein reductase] (R12184, EC 2.5.1.17). Catalysed by cob(I)alamin adenosyltransferase: Xaut_2161, Xaut_5023; cob(I)alamin adenosyltransferase: Xaut_3777.
(2) Adenosyl cobyrinate a,c diamide => Adenosyl cobyrinate hexaamide. Adenosyl cobyrinate a,c diamide + 4 L-Glutamine + 4 ATP + 4 H2O <=> Adenosyl cobyrinate hexaamide + 4 L-Glutamate + 4 Orthophosphate + 4 ADP (R05225, EC 6.3.5.10). Catalysed by adenosylcobyric acid synthase: Xaut_3778.
(3) Adenosyl cobyrinate hexaamide => Adenosyl cobinamide. ATP + Adenosyl cobyrinate hexaamide + (R)-1-Aminopropan-2-ol <=> ADP + Orthophosphate + Adenosyl cobinamide (R07302, EC 6.3.1.10). Catalysed by cobalamin biosynthesis protein CobC: Xaut_5025; adenosylcobinamide-phosphate synthase: Xaut_3779.
(4) Adenosyl cobinamide => Adenosyl cobinamide phosphate. Adenosyl cobinamide + ATP <=> Adenosyl cobinamide phosphate + ADP (R05221, EC 2.7.1.156). Catalysed by adenosylcobinamide kinase / adenosylcobinamide-phosphate guanylyltransferase: Xaut_3776. Alternatively: Adenosyl cobinamide + GTP <=> Adenosyl cobinamide phosphate + GDP (R06558, EC 2.7.1.156). Catalysed by adenosylcobinamide kinase / adenosylcobinamide-phosphate guanylyltransferase: Xaut_3776.
- Alternative to steps 3-4: Adenosyl cobyrinate hexaamide => Adenosyl cobinamide phosphate. Adenosyl cobyrinate hexaamide + D-1-Aminopropan-2-ol O-phosphate + ATP <=> Adenosyl cobinamide phosphate + ADP + Orthophosphate (R06529, EC 6.3.1.10). Catalysed by cobalamin biosynthesis protein CobC: Xaut_5025; adenosylcobinamide-phosphate synthase: Xaut_3779.
(5) Adenosyl cobinamide phosphate => Adenosine-GDP-cobinamide. Adenosyl cobinamide phosphate + GTP <=> Adenosine-GDP-cobinamide + Diphosphate (R05222, EC 2.7.7.62). Catalysed by adenosylcobinamide kinase / adenosylcobinamide-phosphate guanylyltransferase: Xaut_3776.
(6) New starting compound: Dimethylbenzimidazole => N1-(5-Phospho-alpha-D-ribosyl)-5,6-dimethylbenzimidazole. Nicotinate D-ribonucleotide + Dimethylbenzimidazole <=> Nicotinate + N1-(5-Phospho-alpha-D-ribosyl)-5,6-dimethylbenzimidazole + H+ (R04148, EC 2.4.2.21). Catalysed by nicotinate-nucleotide--dimethylbenzimidazole phosphoribosyltransferase: Xaut_3321.
(7) N1-(5-Phospho-alpha-D-ribosyl)-5,6-dimethylbenzimidazole => alpha-Ribazole. Reaction R04594. No gene is listed for this step.
(8) Adenosine-GDP-cobinamide + alpha-Ribazole => Cobamide coenzyme. Cobamide coenzyme + GMP <=> Adenosine-GDP-cobinamide + alpha-Ribazole (R05223, EC 2.7.8.26). Catalysed by adenosylcobinamide-GDP ribazoletransferase: Xaut_4260.

Riboflavin biosynthesis, plants and bacteria, GTP => riboflavin/FMN/FAD (module M00125, partly present)
(1) GTP => 2,5-Diamino-6-(5-phospho-D-ribosylamino)pyrimidin-4(3H)-one. GTP + 4 H2O <=> Formate + 2,5-Diamino-6-(5-phospho-D-ribosylamino)pyrimidin-4(3H)-one + 2 Orthophosphate (R00425, EC 3.5.4.25). Catalysed by GTP cyclohydrolase II: Xaut_2038; 3,4-dihydroxy 2-butanone 4-phosphate synthase / GTP cyclohydrolase II: Xaut_4136.
(2) 2,5-Diamino-6-(5-phospho-D-ribosylamino)pyrimidin-4(3H)-one => 5-Amino-6-(5'-phosphoribosylamino)uracil. 2,5-Diamino-6-(5-phospho-D-ribosylamino)pyrimidin-4(3H)-one + H2O <=> 5-Amino-6-(5'-phosphoribosylamino)uracil + Ammonia (R03459, EC 3.5.4.26). Catalysed by diaminohydroxyphosphoribosylaminopyrimidine deaminase / 5-amino-6-(5-phosphoribosylamino)uracil reductase: Xaut_2037, Xaut_4278.
(3) 5-Amino-6-(5'-phosphoribosylamino)uracil => 5-Amino-6-(5'-phospho-D-ribitylamino)uracil. 5-Amino-6-(5'-phospho-D-ribitylamino)uracil + NADP+ <=> 5-Amino-6-(5'-phosphoribosylamino)uracil + NADPH + H+ (R03458, EC 1.1.1.193). Catalysed by diaminohydroxyphosphoribosylaminopyrimidine deaminase / 5-amino-6-(5-phosphoribosylamino)uracil reductase: Xaut_2037, Xaut_4278.
(4) 5-Amino-6-(5'-phospho-D-ribitylamino)uracil => 5-Amino-6-(1-D-ribitylamino)uracil. Reaction R07280. No gene is listed for this step.
(5) New starting compound: D-Ribulose 5-phosphate => L-3,4-Dihydroxybutan-2-one 4-phosphate. D-Ribulose 5-phosphate <=> L-3,4-Dihydroxybutan-2-one 4-phosphate + Formate (R07281, EC 4.1.99.12). Catalysed by 3,4-dihydroxy 2-butanone 4-phosphate synthase / GTP cyclohydrolase II: Xaut_4136.
(6) 5-Amino-6-(1-D-ribitylamino)uracil + L-3,4-Dihydroxybutan-2-one 4-phosphate => 6,7-Dimethyl-8-(D-ribityl)lumazine. 5-Amino-6-(1-D-ribitylamino)uracil + L-3,4-Dihydroxybutan-2-one 4-phosphate <=> 6,7-Dimethyl-8-(D-ribityl)lumazine + 2 H2O + Orthophosphate (R04457, EC 2.5.1.78). Catalysed by 6,7-dimethyl-8-ribityllumazine synthase: Xaut_4280.
(7) 6,7-Dimethyl-8-(D-ribityl)lumazine => Riboflavin. 2 6,7-Dimethyl-8-(D-ribityl)lumazine <=> Riboflavin + 5-Amino-6-(1-D-ribitylamino)uracil (R00066, EC 2.5.1.9). Catalysed by riboflavin synthase: Xaut_4279.
(8) Riboflavin => FMN. ATP + Riboflavin <=> ADP + FMN (R00549, EC 2.7.1.26). Catalysed by riboflavin kinase / FMN adenylyltransferase: Xaut_1843.
(9) FMN => FAD. ATP + FMN <=> Diphosphate + FAD (R00161, EC 2.7.7.2). Catalysed by riboflavin kinase / FMN adenylyltransferase: Xaut_1843.
